# Cardiolipin Biosynthesis CL(i-14:0/a-13:0/i-21:0/i-17:0) (SMP0061112, PW062063)

Organism: Homo sapiens
Category: Disease

## Description
Cardiolipin (CL) is an important component of the inner mitochondrial membrane where it constitutes about 20% of the total lipid composition. It is essential for the optimal function of numerous enzymes that are involved in mitochondrial energy metabolism. (Wikipedia) Cardiolipin biosynthesis occurs mainly in the mitochondria, but there also exists an alternative synthesis route for CDP-diacylglycerol that takes place in the endoplasmic reticulum. This second route may supplement this pathway. All membrane-localized enzymes are coloured dark green in the image. First, dihydroxyacetone phosphate (or glycerone phosphate) from glycolysis is used by the cytosolic enzyme glycerol-3-phosphate dehydrogenase [NAD(+)] to synthesize sn-glycerol 3-phosphate. Second, the mitochondrial outer membrane enzyme glycerol-3-phosphate acyltransferase esterifies an acyl-group to the sn-1 position of sn-glycerol 3-phosphate to form 1-acyl-sn-glycerol 3-phosphate (lysophosphatidic acid or LPA). Third, the enzyme 1-acyl-sn-glycerol-3-phosphate acyltransferase converts LPA into phosphatidic acid (PA or 1,2-diacyl-sn-glycerol 3-phosphate) by esterifying an acyl-group to the sn-2 position of the glycerol backbone. PA is then transferred to the inner mitochondrial membrane to continue cardiolipin synthesis. Fourth, magnesium-dependent phosphatidate cytidylyltransferase catalyzes the conversion of PA into CDP-diacylglycerol. Fifth, CDP-diacylglycerol--glycerol-3-phosphate 3-phosphatidyltransferase synthesizes phosphatidylglycerophosphate (PGP). Sixth, phosphatidylglycerophosphatase and protein-tyrosine phosphatase dephosphorylates PGP to form phosphatidylglycerol (PG). Last, cardiolipin synthase catalyzes the synthesis of cardiolipin by transferring a phosphatidyl group from a second CDP-diacylglycerol to PG. It requires a divalent metal cation cofactor. Newly synthesized cardiolipins undergo remodeling, a process carried out by the enzyme tafazzin. A mutated tafazzin gene disrupts this post-synthetic remodeling and causes Barth syndrome (BTHS), an X-linked human disease (PMID: 16973164). BTHS patients seem to lack acyl specificity and consequently, many potential cardiolipin species can exist (PMID: 16226238).

## Proteins
Phosphatidate cytidylyltransferase 2 (CDS2, O95674); Cardiolipin synthase (CRLS1, Q9UJA2); CDP-diacylglycerol--glycerol-3-phosphate 3-phosphatidyltransferase, mitochondrial (PGS1, Q32NB8); Glycerol-3-phosphate acyltransferase 1, mitochondrial (GPAM, Q9HCL2); Glycerol-3-phosphate dehydrogenase [NAD(+)], cytoplasmic (GPD1, P21695); Phosphatidylglycerophosphatase and protein-tyrosine phosphatase 1 (PTPMT1, Q8WUK0); 1-acyl-sn-glycerol-3-phosphate acyltransferase epsilon (AGPAT5, Q9NUQ2)

## Metabolites
Anteisotridecanoyl-CoA; CDP-DG(i-14:0/a-13:0); CDP-DG(i-21:0/i-17:0); CL(i-14:0/a-13:0/i-21:0/i-17:0); Coenzyme A; Cytidine monophosphate; Cytidine triphosphate; Dihydroxyacetone phosphate; Glycerol 3-phosphate; Hydrogen Ion; Isotetradecanoyl-CoA; LPA(i-14:0/0:0); NAD; NADH; PA(i-14:0/a-13:0); PG(i-14:0/a-13:0); PGP(i-14:0/a-13:0); Phosphate; Pyrophosphate; Water

## Steps
1. NADH + Dihydroxyacetone phosphate + Hydrogen Ion => NAD + Glycerol 3-phosphate; catalyst: Glycerol-3-phosphate dehydrogenase [NAD(+)], cytoplasmic (GPD1)
2. Isotetradecanoyl-CoA + Glycerol 3-phosphate => Coenzyme A + LPA(i-14:0/0:0); catalyst: Glycerol-3-phosphate acyltransferase 1, mitochondrial (GPAM)
3. LPA(i-14:0/0:0) + Anteisotridecanoyl-CoA => Coenzyme A + PA(i-14:0/a-13:0); catalyst: 1-acyl-sn-glycerol-3-phosphate acyltransferase epsilon (AGPAT5)
4. Cytidine triphosphate + PA(i-14:0/a-13:0) => CDP-DG(i-14:0/a-13:0) + Pyrophosphate; catalyst: Phosphatidate cytidylyltransferase 2 (CDS2); EC 2.7.7.41
5. CDP-DG(i-14:0/a-13:0) + Glycerol 3-phosphate => Cytidine monophosphate + PGP(i-14:0/a-13:0); catalyst: CDP-diacylglycerol--glycerol-3-phosphate 3-phosphatidyltransferase, mitochondrial (PGS1); EC 2.7.8.5
6. Water + PGP(i-14:0/a-13:0) => PG(i-14:0/a-13:0) + Phosphate; catalyst: Phosphatidylglycerophosphatase and protein-tyrosine phosphatase 1 (PTPMT1)
7. PG(i-14:0/a-13:0) + CDP-DG(i-21:0/i-17:0) => Cytidine monophosphate + CL(i-14:0/a-13:0/i-21:0/i-17:0); catalyst: Cardiolipin synthase (CRLS1)

## Linked pathways
Glycolysis via Dihydroxyacetone phosphate

## References
PMID 16678169, PMID 21173190, PMID 22409430, PMID 18238778, PMID 16460752, PMID 24549054, PMID 7772607, PMID 14702039, PMID 17974005